Transport in Shewanella oneidensis
Subsystem of Shewanella_oneidensis_MR-1_SEED_model (cshenry/fba_tools), a genome-scale metabolic model of Shewanella oneidensis. It holds 80 reactions and 109 genes.
The model file names no subsystems; reactions are grouped by the subsystem or pathway that their identifiers have in BiGG, VMH, KEGG or MetaCyc, so a group may be only a fragment of its pathway.

- H+ [extracellular_0] + Fumarate [extracellular_0] <-> H+ [cytosol_0] + Fumarate [cytosol_0]. Transport of dicarboxylates extracellular (EC 2.A.56.-.-), encoded by fig|211586.9.peg.2823.
- 2 H+ [cytosol_0] + H2 [cytosol_0] + Ubiquinone-8 [cytosol_0] -> 2 H+ [extracellular_0] + Ubiquinol-8 [cytosol_0]. hydrogenase (ubiquinone-8: 2 protons) (EC 1.18.99.1), encoded by unknown genes and fig|211586.9.peg.2969 and unknown genes and fig|211586.9.peg.2441.
- Succinate [extracellular_0] + H+ [extracellular_0] <-> Succinate [cytosol_0] + H+ [cytosol_0]. Transport of succinate extracellular (EC 2.A.56.-.-), encoded by fig|211586.9.peg.2823.
- H2O [cytosol_0] + ATP [cytosol_0] + Pb [cytosol_0] -> ADP [cytosol_0] + Phosphate [cytosol_0] + H+ [cytosol_0] + Pb [extracellular_0]. Lead (Pb+2) ABC transporter, encoded by fig|211586.9.peg.1519.
- PPi [cytosol_0] + H+ [cytosol_0] -> PPi [extracellular_0] + H+ [extracellular_0]. phosphate ABC transporter permease protein, encoded by fig|211586.9.peg.3391 or fig|211586.9.peg.950.
- H+ [extracellular_0] + Putrescine [extracellular_0] -> H+ [cytosol_0] + Putrescine [cytosol_0]. Transport of putrescine extracellular, encoded by fig|211586.9.peg.282.
- Ornithine [cytosol_0] + Putrescine [extracellular_0] <-> Ornithine [extracellular_0] + Putrescine [cytosol_0]. putrescine/ornithine antiporter, encoded by fig|211586.9.peg.282.
- Phosphoenolpyruvate [cytosol_0] + Salicin [extracellular_0] <-> Pyruvate [cytosol_0] + Salicin-6P [cytosol_0]. salicin transport via PEP:Pyr PTS, encoded by fig|211586.9.peg.1997 and unknown genes.
- Phosphoenolpyruvate [cytosol_0] + GLUM [extracellular_0] <-> Pyruvate [cytosol_0] + D-Glucosamine phosphate [cytosol_0]. D-glucosamine transport via PEP:Pyr PTS, encoded by fig|211586.9.peg.1997 and unknown gene.
- Phosphoenolpyruvate [cytosol_0] + D-Fructose [extracellular_0] <-> Pyruvate [cytosol_0] + D-fructose-1-phosphate [cytosol_0]. D-fructose transport via PEP:Pyr PTS, encoded by unknown genes and fig|211586.9.peg.1997.
- Phosphoenolpyruvate [cytosol_0] + D-Mannitol [extracellular_0] <-> Pyruvate [cytosol_0] + D-mannitol-1-phosphate [cytosol_0]. mannitol transport via PEP:Pyr PTS, encoded by unknown gene and fig|211586.9.peg.1997 and unknown genes.
- Phosphoenolpyruvate [cytosol_0] + Maltose [extracellular_0] <-> Pyruvate [cytosol_0] + maltose-6-phosphate [cytosol_0]. maltose transport via PEP:Pyr PTS, encoded by unknown genes and fig|211586.9.peg.1997.
- Phosphoenolpyruvate [cytosol_0] + Sucrose [extracellular_0] <-> Pyruvate [cytosol_0] + 6-Phosphosucrose [cytosol_0]. sucrose transport via PEP:Pyr PTS, encoded by fig|211586.9.peg.1997 and unknown genes.
- Phosphoenolpyruvate [cytosol_0] + Dulcose [extracellular_0] <-> Pyruvate [cytosol_0] + Galactitol 1-phosphate [cytosol_0]. Galactitol transport via PEP:Pyr PTS, encoded by unknown genes and fig|211586.9.peg.1997 and unknown genes.
- Phosphoenolpyruvate [cytosol_0] + N-Acetyl-D-glucosamine [extracellular_0] <-> Pyruvate [cytosol_0] + N-Acetyl-D-glucosamine 6-phosphate [cytosol_0]. N-Acetyl-D-glucosamine transport via PEP:Pyr PTS, encoded by unknown genes and fig|211586.9.peg.1997.
- Phosphoenolpyruvate [cytosol_0] + Ursin [extracellular_0] <-> Pyruvate [cytosol_0] + Arbutin-6P [cytosol_0]. arbutin transport via PEP:Pyr PTS, encoded by unknown genes and fig|211586.9.peg.1997.
- Phosphoenolpyruvate [cytosol_0] + Sorbitol [extracellular_0] <-> Pyruvate [cytosol_0] + Sorbitol 6-phosphate [cytosol_0]. D-sorbitol transport via PEP:Pyr PTS, encoded by unknown genes and fig|211586.9.peg.1997.
- Phosphoenolpyruvate [cytosol_0] + D-Mannose [extracellular_0] <-> Pyruvate [cytosol_0] + D-mannose-6-phosphate [cytosol_0]. D-mannose transport via PEP:Pyr PTS, encoded by unknown genes and fig|211586.9.peg.1997 and unknown gene.
- D-Glucose [extracellular_0] + Phosphoenolpyruvate [cytosol_0] <-> Pyruvate [cytosol_0] + D-glucose-6-phosphate [cytosol_0]. D glucose transport via PEP Pyr PTS, encoded by (fig|211586.9.peg.1460 and fig|211586.9.peg.1996 and fig|211586.9.peg.1460) or (unknown gene and fig|211586.9.peg.1460 and fig|211586.9.peg.1996 and fig|211586.9.peg.1460 and fig|211586.9.peg.1997).
- Phosphoenolpyruvate [cytosol_0] + TRHL [extracellular_0] <-> Pyruvate [cytosol_0] + Trehalose 6-phosphate [cytosol_0]. trehalose transport via PEP:Pyr PTS, encoded by unknown genes and fig|211586.9.peg.1997 and unknown gene.
- H2O [cytosol_0] + ATP [cytosol_0] + Cd2+ [cytosol_0] -> ADP [cytosol_0] + Phosphate [cytosol_0] + H+ [cytosol_0] + Cd2+ [extracellular_0]. Cadmium translocating P type ATPase (EC 3.6.3.3, 3.6.3.46, 3.A.3.-.-), encoded by fig|211586.9.peg.1519.
- H2O [cytosol_0] + ATP [cytosol_0] + Cbl [extracellular_0] -> ADP [cytosol_0] + Phosphate [cytosol_0] + H+ [cytosol_0] + Cbl [cytosol_0]. Cob(1)alamin transport via ABC system (EC 3.6.3.33), encoded by unknown genes and fig|211586.9.peg.3338 and unknown gene.
- H2O [cytosol_0] -> H2O [extracellular_0]. H2Ot5, encoded by unknown gene.
- L-Glutamate [extracellular_0] + Na+ [extracellular_0] <-> L-Glutamate [cytosol_0] + Na+ [cytosol_0]. Na plus glutamate symport, encoded by (fig|211586.9.peg.3216 or fig|211586.9.peg.141 or fig|211586.9.peg.1748 or fig|211586.9.peg.3595 or fig|211586.9.peg.836) or fig|211586.9.peg.2617.
- L-Glutamate [extracellular_0] + H+ [extracellular_0] <-> L-Glutamate [cytosol_0] + H+ [cytosol_0]. GLUt2, encoded by fig|211586.9.peg.141 or fig|211586.9.peg.1748 or fig|211586.9.peg.3595.
- Ca2+ [cytosol_0] + H+ [extracellular_0] <-> Ca2+ [extracellular_0] + H+ [cytosol_0]. calcium transport in/out via proton antiporter (EC 2.A.19.-.-), encoded by fig|211586.9.peg.905.
- NADH [cytosol_0] + NADP [cytosol_0] + 2 H+ [extracellular_0] <-> NAD [cytosol_0] + NADPH [cytosol_0] + 2 H+ [cytosol_0]. NAD(P) transhydrogenase (EC 1.6.1.1), encoded by fig|211586.9.peg.3362 and fig|211586.9.peg.3363.
- H+ [extracellular_0] + L-Leucine [extracellular_0] <-> H+ [cytosol_0] + L-Leucine [cytosol_0]. Branched chain amino acid:H+ symporter (Leucine), encoded by fig|211586.9.peg.863.
- NH3 [extracellular_0] <-> NH3 [cytosol_0]. Ammonia transport via diffusion, encoded by fig|211586.9.peg.689.
- H2O [cytosol_0] + ATP [cytosol_0] + Fe2+ [extracellular_0] -> ADP [cytosol_0] + Phosphate [cytosol_0] + H+ [cytosol_0] + Fe2+ [cytosol_0]. iron (II) transport via ABC system, encoded by fig|211586.9.peg.1599.
- H2O [cytosol_0] + ATP [cytosol_0] + Phosphate [extracellular_0] <-> ADP [cytosol_0] + 2 Phosphate [cytosol_0] + H+ [cytosol_0]. phosphate transporting ATPase (EC 3.6.3.27, 3.A.1.7.-, 7.3.2.1), encoded by (fig|211586.9.peg.3847 or fig|211586.9.peg.1548) and (fig|211586.9.peg.3848 or fig|211586.9.peg.1407) and (fig|211586.9.peg.1550 or fig|211586.9.peg.3845) and (fig|211586.9.peg.3846 or fig|211586.9.peg.1549).
- 0.5 O2 [cytosol_0] + 2.5 H+ [cytosol_0] + Ubiquinol-8 [cytosol_0] -> H2O [cytosol_0] + 2.5 H+ [extracellular_0] + Ubiquinone-8 [cytosol_0]. cytochrome oxidase bo3 (ubiquinol-8: 2.5 protons), encoded by (fig|211586.9.peg.2968 and fig|211586.9.peg.2969) or (unknown gene and fig|211586.9.peg.1728 and unknown genes and (fig|211586.9.peg.556 or fig|211586.9.peg.4021) and fig|211586.9.peg.555 and unknown genes or (fig|211586.9.peg.3398 and fig|211586.9.peg.3399 and unknown genes.
- H2O [cytosol_0] + ATP [cytosol_0] + Zn2+ [extracellular_0] -> ADP [cytosol_0] + Phosphate [cytosol_0] + Zn2+ [cytosol_0] + H+ [cytosol_0]. zinc transport via ABC system (EC 3.A.1.15.-, 7.2.2.s), encoded by fig|211586.9.peg.520 and fig|211586.9.peg.519 and unknown gene.
- H+ [extracellular_0] + Palmitate [extracellular_0] <-> H+ [cytosol_0] + Palmitate [cytosol_0]. Hexadecanoate transport via proton symport, encoded by fig|211586.9.peg.3791 or fig|211586.9.peg.2791.
- H+ [extracellular_0] + L-Isoleucine [extracellular_0] <-> H+ [cytosol_0] + L-Isoleucine [cytosol_0]. Branched chain amino acid:H+ symporter (Isoleucine), encoded by fig|211586.9.peg.863.
- H2O [cytosol_0] + ATP [cytosol_0] + Spermidine [extracellular_0] -> ADP [cytosol_0] + Phosphate [cytosol_0] + H+ [cytosol_0] + Spermidine [cytosol_0]. spermidine transport via ABC system (EC 3.6.3.31), encoded by unknown genes and fig|211586.9.peg.1144 and fig|211586.9.peg.1142 and fig|211586.9.peg.1143 and unknown genes.
- L-Serine [extracellular_0] + H+ [extracellular_0] <-> L-Serine [cytosol_0] + H+ [cytosol_0]. SERt2 (EC 2.A.42.-.-), encoded by fig|211586.9.peg.833.
- H2O [cytosol_0] + ATP [cytosol_0] + Putrescine [extracellular_0] -> ADP [cytosol_0] + Phosphate [cytosol_0] + H+ [cytosol_0] + Putrescine [cytosol_0]. putrescine transport via ABC system (EC 3.6.3.31), encoded by fig|211586.9.peg.1143 and unknown genes and fig|211586.9.peg.1142 and fig|211586.9.peg.1144 and unknown genes.
- NADH [cytosol_0] + 4.5 H+ [cytosol_0] + Ubiquinone-8 [cytosol_0] <-> NAD [cytosol_0] + 3.5 H+ [extracellular_0] + Ubiquinol-8 [cytosol_0]. NADH dehydrogenase (ubiquinone-8 & 3.5 protons) (EC 1.6.5.3), encoded by fig|211586.9.peg.914 and fig|211586.9.peg.924 and fig|211586.9.peg.923 and fig|211586.9.peg.920 and fig|211586.9.peg.919 and fig|211586.9.peg.918 and fig|211586.9.peg.915 and fig|211586.9.peg.912 and fig|211586.9.peg.921 and fig|211586.9.peg.922 and fig|211586.9.peg.913 and fig|211586.9.peg.922 and fig|211586.9.peg.916 and fig|211586.9.peg.917.
- H2O [cytosol_0] + ATP [cytosol_0] + Vitamin B12r [extracellular_0] -> ADP [cytosol_0] + Phosphate [cytosol_0] + H+ [cytosol_0] + Vitamin B12r [cytosol_0]. ATP phosphohydrolase vitamin B12 importing (EC 3.6.3.33), encoded by unknown gene and fig|211586.9.peg.3338 and unknown gene.
- H+ [extracellular_0] + Acetoacetate [extracellular_0] <-> H+ [cytosol_0] + Acetoacetate [cytosol_0]. acetoacetate transport via proton symport, encoded by fig|211586.9.peg.1256.
- H+ [extracellular_0] + Butyrate [extracellular_0] <-> H+ [cytosol_0] + Butyrate [cytosol_0]. Butyrate transport via proton symport reversible, encoded by fig|211586.9.peg.1256.
- H+ [extracellular_0] + L-Lactate [extracellular_0] <-> H+ [cytosol_0] + L-Lactate [cytosol_0]. L-lactate reversible transport via proton symport, encoded by fig|211586.9.peg.749 or fig|211586.9.peg.1375.
- H2O [cytosol_0] + ATP [cytosol_0] + BET [extracellular_0] -> ADP [cytosol_0] + Phosphate [cytosol_0] + H+ [cytosol_0] + BET [cytosol_0]. Glycine betaine transport via ABC system (EC 3.A.1.12.-), encoded by fig|211586.9.peg.1760.
- Phosphate [cytosol_0] + H+ [cytosol_0] -> Phosphate [extracellular_0] + H+ [extracellular_0]. Inorganic phosphate transporter (EC 2.A.20.-.-), encoded by fig|211586.9.peg.3391 or fig|211586.9.peg.950.
- L-Tryptophan [extracellular_0] + H+ [extracellular_0] <-> L-Tryptophan [cytosol_0] + H+ [cytosol_0]. L-tryptophan transport in via proton symport (EC 2.A.3.1.-), encoded by fig|211586.9.peg.4121.
- Formate [extracellular_0] + H+ [extracellular_0] <-> Formate [cytosol_0] + H+ [cytosol_0]. formate transport in via proton symport, encoded by fig|211586.9.peg.2605.
- Formate [cytosol_0] + 3 H+ [cytosol_0] + Ubiquinone-8 [cytosol_0] -> CO2 [cytosol_0] + 2 H+ [extracellular_0] + Ubiquinol-8 [cytosol_0]. formate dehydrogenase (quinone-8: 2 protons) (EC 1.2.2.1), encoded by unknown gene and fig|211586.9.peg.93 and unknown genes and fig|211586.9.peg.94 and fig|211586.9.peg.95 and unknown gene.
- H2O [cytosol_0] + ATP [cytosol_0] + Sulfate [extracellular_0] -> ADP [cytosol_0] + Phosphate [cytosol_0] + Sulfate [cytosol_0] + H+ [cytosol_0]. sulfate transporting ATPase (EC 3.6.3.25), encoded by fig|211586.9.peg.2595 or ((fig|211586.9.peg.3246 or fig|211586.9.peg.4169) and fig|211586.9.peg.3245 and (fig|211586.9.peg.4170 or fig|211586.9.peg.3247) and (fig|211586.9.peg.4171 or fig|211586.9.peg.3248)).
- H2O [cytosol_0] + ATP [cytosol_0] + fe3 [extracellular_0] -> ADP [cytosol_0] + Phosphate [cytosol_0] + H+ [cytosol_0] + fe3 [cytosol_0]. ATP phosphohydrolase ferric ion transporting (EC 3.6.3.30, 7.2.2.e), encoded by unknown gene.
- H+ [cytosol_0] + Na+ [extracellular_0] <-> H+ [extracellular_0] + Na+ [cytosol_0]. Proton sodium antiport, encoded by (fig|211586.9.peg.2261 or fig|211586.9.peg.1232) or fig|211586.9.peg.1202 or (fig|211586.9.peg.303 or fig|211586.9.peg.2212) or (unknown gene and (fig|211586.9.peg.2212 or fig|211586.9.peg.303)).
- 2 H+ [cytosol_0] + Nitrate [cytosol_0] + Menaquinol 8 [cytosol_0] <-> H2O [cytosol_0] + 2 H+ [extracellular_0] + Nitrite [cytosol_0] + Menaquinone 8 [cytosol_0]. Nitrate reductase (Menaquinol-8), encoded by fig|211586.9.peg.767.
- H2O [cytosol_0] + ATP [cytosol_0] + L-Proline [extracellular_0] -> ADP [cytosol_0] + Phosphate [cytosol_0] + H+ [cytosol_0] + L-Proline [cytosol_0]. nonpolar amino acid transporting ATPase (EC 3.6.3.22), encoded by fig|211586.9.peg.1760.
- H+ [extracellular_0] + Myristic acid [extracellular_0] <-> H+ [cytosol_0] + Myristic acid [cytosol_0]. Tetradecanoate transport via proton symport, encoded by fig|211586.9.peg.2791 or fig|211586.9.peg.3791.
- Co2+ [cytosol_0] <-> Co2+ [extracellular_0]. cobalt transport in/out via permease (no H+), encoded by fig|211586.9.peg.1742 or fig|211586.9.peg.3580.
- H+ [cytosol_0] + (CH3)3NO [cytosol_0] + 2-Demethylmenaquinol 8 [extracellular_0] <-> H2O [cytosol_0] + (CH3)3N [cytosol_0] + 2-Demethylmenaquinone 8 [extracellular_0]. Trimethylamine N-oxide reductase (demethylmenaquinol 8), encoded by (fig|211586.9.peg.1110 or fig|211586.9.peg.4112) or fig|211586.9.peg.1109.
- H+ [cytosol_0] + (CH3)3NO [cytosol_0] + Menaquinol 8 [extracellular_0] <-> H2O [cytosol_0] + (CH3)3N [cytosol_0] + Menaquinone 8 [extracellular_0]. Trimethylamine N-oxide reductase (menaquinol 8), encoded by (fig|211586.9.peg.4112 or fig|211586.9.peg.1110) or fig|211586.9.peg.1109.
- 2 H+ [cytosol_0] + Nitrate [cytosol_0] + Ubiquinol-8 [cytosol_0] -> H2O [cytosol_0] + 2 H+ [extracellular_0] + Nitrite [cytosol_0] + Ubiquinone-8 [cytosol_0]. Nitrate reductase (Ubiquinol-8) (EC 1.7.99.4), encoded by fig|211586.9.peg.767 or (fig|211586.9.peg.765 and unknown gene and fig|211586.9.peg.766 and fig|211586.9.peg.764).
- H2O [cytosol_0] + ATP [cytosol_0] + Hg2+ [cytosol_0] -> ADP [cytosol_0] + Phosphate [cytosol_0] + H+ [cytosol_0] + Hg2+ [extracellular_0]. Mercury (Hg+2) ABC transporter, encoded by fig|211586.9.peg.1519.
- 0.5 O2 [cytosol_0] + 2 H+ [cytosol_0] + Menaquinol 8 [cytosol_0] -> H2O [cytosol_0] + 2 H+ [extracellular_0] + Menaquinone 8 [cytosol_0]. cytochrome oxidase bd (menaquinol-8: 2 protons), encoded by (fig|211586.9.peg.556 or fig|211586.9.peg.4021) or fig|211586.9.peg.2969 or fig|211586.9.peg.555 or fig|211586.9.peg.2968 or fig|211586.9.peg.1728.
- H+ [extracellular_0] + HYXN [extracellular_0] <-> H+ [cytosol_0] + HYXN [cytosol_0]. Hypoxanthine ion-coupled transport, encoded by fig|211586.9.peg.1007 or fig|211586.9.peg.1113.
- 0.5 O2 [cytosol_0] + 6 H+ [cytosol_0] + 2 Cytochrome c2+ [cytosol_0] <-> H2O [cytosol_0] + 4 H+ [extracellular_0] + 2 Cytochrome c3+ [cytosol_0]. cytochrome-c oxidase (H+/e- = 2) (EC 1.9.3.1), encoded by fig|211586.9.peg.4128 and unknown gene and fig|211586.9.peg.4126 and fig|211586.9.peg.4125.
- H2O [cytosol_0] + ATP [cytosol_0] + H2S2O3 [extracellular_0] -> ADP [cytosol_0] + Phosphate [cytosol_0] + H+ [cytosol_0] + H2S2O3 [cytosol_0]. thiosulfate transport via ABC system (EC 3.6.3.25, 7.3.2.d), encoded by fig|211586.9.peg.3245 or (fig|211586.9.peg.3248 or fig|211586.9.peg.4171).
- H+ [extracellular_0] + L-Tyrosine [extracellular_0] <-> H+ [cytosol_0] + L-Tyrosine [cytosol_0]. TYRt6 (EC 2.A.3.1.-), encoded by fig|211586.9.peg.969 or fig|211586.9.peg.1850.
- H+ [extracellular_0] + K+ [cytosol_0] <-> H+ [cytosol_0] + K+ [extracellular_0]. potassium transport out via proton antiport (EC 2.A.37.-.-), encoded by (fig|211586.9.peg.55 or fig|211586.9.peg.28 or fig|211586.9.peg.3838 or fig|211586.9.peg.24) or (fig|211586.9.peg.29 or fig|211586.9.peg.56 or fig|211586.9.peg.3837).
- O2 [extracellular_0] <-> O2 [cytosol_0]. O2 transport via diffusion, encoded by unknown gene.
- H2O [cytosol_0] + ATP [cytosol_0] + Vitamin B12 [extracellular_0] -> ADP [cytosol_0] + Phosphate [cytosol_0] + H+ [cytosol_0] + Vitamin B12 [cytosol_0]. Vitamin ABC transport, encoded by fig|211586.9.peg.3338 and unknown genes.
- H+ [extracellular_0] + L-Valine [extracellular_0] <-> H+ [cytosol_0] + L-Valine [cytosol_0]. L-valine transport in via proton symport, encoded by fig|211586.9.peg.863.
- H+ [extracellular_0] + Uracil [extracellular_0] <-> H+ [cytosol_0] + Uracil [cytosol_0]. Uracil permease (EC 2.A.40.-.-), encoded by fig|211586.9.peg.2577.
- H+ [extracellular_0] + ocdca [extracellular_0] <-> H+ [cytosol_0] + ocdca [cytosol_0]. Octadecanoate transport via proton symport, encoded by fig|211586.9.peg.3791 or fig|211586.9.peg.2791.
- K+ [extracellular_0] <-> K+ [cytosol_0]. Potassium uptake (EC 1.A.1.-.-), encoded by fig|211586.9.peg.539.
- L-Lysine [cytosol_0] + H+ [extracellular_0] <-> L-Lysine [extracellular_0] + H+ [cytosol_0]. L lysine transport out via proton antiport reversible, encoded by fig|211586.9.peg.1543 or fig|211586.9.peg.2566.
- CO2 [extracellular_0] <-> CO2 [cytosol_0]. CO2 transporter via diffusion, encoded by unknown gene.
- 4-Hydroxy-benzylalcohol [cytosol_0] -> 4-Hydroxy-benzylalcohol [extracellular_0]. transport of 4-hydroxybenzyl alcohol [extraorganism-cytosol](passive), encoded by unknown gene.
- Cl- [extracellular_0] -> Cl- [cytosol_0]. chlorideion transport out via diffusion, encoded by unknown gene.
- H+ [extracellular_0] + Mn2+ [extracellular_0] -> H+ [cytosol_0] + Mn2+ [cytosol_0]. manganese transport in via proton symport (EC 2.A.55.-.-), encoded by unknown gene.
- H2O [cytosol_0] + ATP [cytosol_0] + Cu2+ [extracellular_0] -> ADP [cytosol_0] + Phosphate [cytosol_0] + Cu2+ [cytosol_0] + H+ [cytosol_0]. Copper transport via ABC system, encoded by fig|211586.9.peg.1519 or fig|211586.9.peg.2103.
- H2O [cytosol_0] + ATP [cytosol_0] + Cu2+ [cytosol_0] -> ADP [cytosol_0] + Phosphate [cytosol_0] + Cu2+ [extracellular_0] + H+ [cytosol_0]. Copper transporting ATPase (EC 3.6.3.-, 3.6.3.4, 3.A.3.-.-), encoded by fig|211586.9.peg.1519 or fig|211586.9.peg.2103.
- H2O [cytosol_0] + ATP [cytosol_0] + Mg [extracellular_0] -> ADP [cytosol_0] + Phosphate [cytosol_0] + H+ [cytosol_0] + Mg [cytosol_0]. Mg2 plus importing ATPase (EC 3.6.3.2, 7.2.2.m), encoded by unknown gene.
- Mg [cytosol_0] <-> Mg [extracellular_0]. magnesium transport in/out via permease (no H+) (EC 1.A.35.-.-), encoded by fig|211586.9.peg.3580 or fig|211586.9.peg.1742.

Genes: fig|211586.9.peg.2823, fig|211586.9.peg.2969, fig|211586.9.peg.2441, fig|211586.9.peg.1519, fig|211586.9.peg.3391, fig|211586.9.peg.950, fig|211586.9.peg.282, fig|211586.9.peg.1997, fig|211586.9.peg.3338, fig|211586.9.peg.3216, fig|211586.9.peg.141, fig|211586.9.peg.1748, fig|211586.9.peg.3595, fig|211586.9.peg.836, fig|211586.9.peg.2617, fig|211586.9.peg.905, fig|211586.9.peg.2103, fig|211586.9.peg.3362, fig|211586.9.peg.3363, fig|211586.9.peg.863, fig|211586.9.peg.689, fig|211586.9.peg.1599, fig|211586.9.peg.3847, fig|211586.9.peg.1548, fig|211586.9.peg.3848, fig|211586.9.peg.1407, fig|211586.9.peg.1550, fig|211586.9.peg.3845, fig|211586.9.peg.3846, fig|211586.9.peg.1549, fig|211586.9.peg.2968, fig|211586.9.peg.1728, fig|211586.9.peg.556, fig|211586.9.peg.4021, fig|211586.9.peg.555, fig|211586.9.peg.3398, fig|211586.9.peg.3399, fig|211586.9.peg.520, fig|211586.9.peg.519, fig|211586.9.peg.3791, fig|211586.9.peg.2791, fig|211586.9.peg.1144, fig|211586.9.peg.1142, fig|211586.9.peg.1143, fig|211586.9.peg.833, fig|211586.9.peg.93, fig|211586.9.peg.94, fig|211586.9.peg.95, fig|211586.9.peg.914, fig|211586.9.peg.924, fig|211586.9.peg.923, fig|211586.9.peg.920, fig|211586.9.peg.919, fig|211586.9.peg.918, fig|211586.9.peg.915, fig|211586.9.peg.912, fig|211586.9.peg.921, fig|211586.9.peg.922, fig|211586.9.peg.913, fig|211586.9.peg.916, fig|211586.9.peg.917, fig|211586.9.peg.1256, fig|211586.9.peg.749, fig|211586.9.peg.1375, fig|211586.9.peg.1760, fig|211586.9.peg.4121, fig|211586.9.peg.2605, fig|211586.9.peg.2595, fig|211586.9.peg.3246, fig|211586.9.peg.4169, fig|211586.9.peg.3245, fig|211586.9.peg.4170, fig|211586.9.peg.3247, fig|211586.9.peg.4171, fig|211586.9.peg.3248, fig|211586.9.peg.2261, fig|211586.9.peg.1232, fig|211586.9.peg.1202, fig|211586.9.peg.303, fig|211586.9.peg.2212, fig|211586.9.peg.767, fig|211586.9.peg.1742, fig|211586.9.peg.3580, fig|211586.9.peg.1110, fig|211586.9.peg.4112, fig|211586.9.peg.1109, fig|211586.9.peg.765, fig|211586.9.peg.766, fig|211586.9.peg.764, fig|211586.9.peg.1460, fig|211586.9.peg.1996, fig|211586.9.peg.1007, fig|211586.9.peg.1113, fig|211586.9.peg.4128, fig|211586.9.peg.4126, fig|211586.9.peg.4125, fig|211586.9.peg.969, fig|211586.9.peg.1850, fig|211586.9.peg.55, fig|211586.9.peg.28, fig|211586.9.peg.3838, fig|211586.9.peg.24, fig|211586.9.peg.29, fig|211586.9.peg.56, fig|211586.9.peg.3837, fig|211586.9.peg.2577, fig|211586.9.peg.539, fig|211586.9.peg.1543, fig|211586.9.peg.2566